A KEGG organism pathway
Organism: Corynebacterium ulcerans 210931 (Prokaryotes > Bacteria > Actinomycetota > Corynebacterium) (part 5 of 5)
Projected from a reference pathway through KEGG orthologs, so not all of it need apply to this organism.

## Further reactions
* Hydroxyproline <=> L-1-Pyrroline-3-hydroxy-5-carboxylate. Hydroxyproline + NAD+ <=> L-1-Pyrroline-3-hydroxy-5-carboxylate + NADH + H+ (R03291, EC 1.5.1.2). Catalysed by pyrroline-5-carboxylate reductase: proC.
* Hydroxyproline <=> L-1-Pyrroline-3-hydroxy-5-carboxylate. Hydroxyproline + NADP+ <=> L-1-Pyrroline-3-hydroxy-5-carboxylate + NADPH + H+ (R03293, EC 1.5.1.2). Catalysed by pyrroline-5-carboxylate reductase: proC.
* alpha-D-Ribose 1-phosphate <=> D-Ribose 5-phosphate (R01057, EC 5.4.2.2). Catalysed by phosphoglucomutase: pgm.
* UMP <=> UTP. UTP + H2O <=> UMP + Diphosphate (R00662, EC 3.6.1.-). Catalysed by nucleoside triphosphate pyrophosphatase: maf.
* UMP <=> Uridine. UMP + H2O <=> Uridine + Orthophosphate (R00963, EC 3.1.3.5). Catalysed by 5'-nucleotidase: Cul210931_1560.
* UMP <=> Uracil. UMP + Diphosphate <=> Uracil + 5-Phospho-alpha-D-ribose 1-diphosphate (R00966, EC 2.4.2.9). Catalysed by uracil phosphoribosyltransferase: upp (Cul210931_0523); pyrimidine operon attenuation protein / uracil phosphoribosyltransferase: pyrR (Cul210931_1198).
* Thiamin diphosphate <=> Thiamin monophosphate. Thiamin diphosphate + H2O <=> Thiamin monophosphate + Orthophosphate (R00615, EC 3.6.1.-). Catalysed by ribosome biogenesis GTPase / thiamine phosphate phosphatase: rsgA.
* Thiamin diphosphate <=> Thiamin triphosphate. Thiamin diphosphate + ADP <=> Thiamin triphosphate + AMP (R11319, EC 2.7.4.3). Catalysed by adenylate kinase: adk.
* Inositol 1-phosphate <=> myo-Inositol. Inositol 1-phosphate + H2O <=> myo-Inositol + Orthophosphate (R01185, EC 3.1.3.25). Catalysed by myo-inositol-1(or 4)-monophosphatase: suhB, impA2.
* 1-Phosphatidyl-D-myo-inositol <=> Phosphatidyl-myo-inositol monomannoside. GDP-D-mannose + 1-Phosphatidyl-D-myo-inositol <=> GDP + Phosphatidyl-myo-inositol monomannoside (R12038, EC 2.4.1.345). Catalysed by phosphatidyl-myo-inositol alpha-mannosyltransferase: Cul210931_1245.
* Triacylated phosphatidyl-myo-inositol monomannoside <=> Triacylated phosphatidyl-myo-inositol dimannoside. GDP-D-mannose + Triacylated phosphatidyl-myo-inositol monomannoside <=> GDP + Triacylated phosphatidyl-myo-inositol dimannoside (R12041, EC 2.4.1.346). Catalysed by phosphatidyl-myo-inositol dimannoside synthase: pimB2 (Cul210931_1491).
* Phosphatidyl-myo-inositol monomannoside <=> Phosphatidyl-myo-inositol dimannoside. GDP-D-mannose + Phosphatidyl-myo-inositol monomannoside <=> GDP + Phosphatidyl-myo-inositol dimannoside (R12040, EC 2.4.1.346). Catalysed by phosphatidyl-myo-inositol dimannoside synthase: pimB2.
* 2-Polyprenyl-6-methoxy-1,4-benzoquinone <=> 2-Polyprenyl-3-methyl-6-methoxy-1,4-benzoquinone. 2-Polyprenyl-6-methoxy-1,4-benzoquinone + S-Adenosyl-L-methionine <=> 2-Polyprenyl-3-methyl-6-methoxy-1,4-benzoquinone + S-Adenosyl-L-homocysteine (R08774). Catalysed by demethylmenaquinone methyltransferase / 2-methoxy-6-polyprenyl-1,4-benzoquinol methylase: ubiE.
* Links Ubiquinol and Ubiquinone. 2 Ubiquinol + Oxygen + 4 H+ <=> 2 Ubiquinone + 2 H2O + 4 H+ (R11325, EC 7.1.1.7). Catalysed by cytochrome bd ubiquinol oxidase subunit I: cydA (Cul210931_1786); cytochrome bd ubiquinol oxidase subunit II: cydB (Cul210931_1787).
* meso-2,6-Diaminoheptanedioate <=> UDP-N-acetylmuramoyl-L-alanyl-gamma-D-glutamyl-meso-2,6-diaminopimelate. ATP + UDP-N-acetylmuramoyl-L-alanyl-D-glutamate + meso-2,6-Diaminoheptanedioate <=> ADP + Orthophosphate + UDP-N-acetylmuramoyl-L-alanyl-gamma-D-glutamyl-meso-2,6-diaminopimelate (R02788, EC 6.3.2.13). Catalysed by UDP-N-acetylmuramoyl-L-alanyl-D-glutamate--2,6-diaminopimelate ligase: murE (Cul210931_1473).
* UDP-N-acetylmuramoyl-L-alanyl-gamma-D-glutamyl-meso-2,6-diaminopimelate <=> UDP-N-acetylmuramoyl-L-alanyl-D-glutamyl-6-carboxy-L-lysyl-D-alanyl-D-alanine. ATP + UDP-N-acetylmuramoyl-L-alanyl-gamma-D-glutamyl-meso-2,6-diaminopimelate + D-Alanyl-D-alanine <=> ADP + Orthophosphate + UDP-N-acetylmuramoyl-L-alanyl-D-glutamyl-6-carboxy-L-lysyl-D-alanyl-D-alanine (R04617, EC 6.3.2.10). Catalysed by UDP-N-acetylmuramoyl-tripeptide--D-alanyl-D-alanine ligase: murF (Cul210931_1472).
* UDP-N-acetylmuramoyl-L-alanyl-D-glutamyl-6-carboxy-L-lysyl-D-alanyl-D-alanine <=> Undecaprenyl-diphospho-N-acetylmuramoyl-L-alanyl-D-glutamyl-meso-2,6-diaminopimeloyl-D-alanyl-D-alanine. UDP-N-acetylmuramoyl-L-alanyl-D-glutamyl-6-carboxy-L-lysyl-D-alanyl-D-alanine + di-trans,poly-cis-Undecaprenyl phosphate <=> UMP + Undecaprenyl-diphospho-N-acetylmuramoyl-L-alanyl-D-glutamyl-meso-2,6-diaminopimeloyl-D-alanyl-D-alanine (R05630, EC 2.7.8.13). Catalysed by phospho-N-acetylmuramoyl-pentapeptide-transferase: mraY (Cul210931_1471).
* Undecaprenyl-diphospho-N-acetylmuramoyl-L-alanyl-D-glutamyl-meso-2,6-diaminopimeloyl-D-alanyl-D-alanine <=> Undecaprenyl-diphospho-N-acetylmuramoyl-(N-acetylglucosamine)-L-alanyl-D-glutamyl-meso-2,6-diaminopimeloyl-D-alanyl-D-alanine. Undecaprenyl-diphospho-N-acetylmuramoyl-L-alanyl-D-glutamyl-meso-2,6-diaminopimeloyl-D-alanyl-D-alanine + UDP-N-acetyl-alpha-D-glucosamine <=> Undecaprenyl-diphospho-N-acetylmuramoyl-(N-acetylglucosamine)-L-alanyl-D-glutamyl-meso-2,6-diaminopimeloyl-D-alanyl-D-alanine + UDP (R05032, EC 2.4.1.227). Catalysed by UDP-N-acetylglucosamine--N-acetylmuramyl-(pentapeptide) pyrophosphoryl-undecaprenol N-acetylglucosamine transferase: murG (Cul210931_1468).
* Sucrose <=> D-Glucose + D-Fructose. Sucrose + H2O <=> D-Fructose + D-Glucose (R00801, EC 3.2.1.20, 3.2.1.26). Catalysed by alpha-glucosidase: malL (Cul210931_0067); beta-fructofuranosidase: scrB (Cul210931_0835).
* UDP-glucose <=> alpha,alpha'-Trehalose 6-phosphate. UDP-glucose + alpha-D-Glucose 6-phosphate <=> UDP + alpha,alpha'-Trehalose 6-phosphate (R02737, EC 2.4.1.15). Catalysed by trehalose 6-phosphate synthase: otsA (Cul210931_1897).
* alpha,alpha'-Trehalose 6-phosphate <=> alpha,alpha-Trehalose. alpha,alpha'-Trehalose 6-phosphate + H2O <=> alpha,alpha-Trehalose + Orthophosphate (R02778, EC 3.1.3.12). Catalysed by trehalose 6-phosphate phosphatase: otsB (Cul210931_1899).
* 3-Hydroxyanthranilate <=> Cinnavalininate. 2 3-Hydroxyanthranilate + 4 Oxygen <=> Cinnavalininate + 2 Superoxide + 2 Hydrogen peroxide + 2 H+ (R02670, EC 1.11.1.6). Catalysed by catalase: katA (Cul210931_0231).
* Nicotinate D-ribonucleotide <=> Nicotinate. Nicotinate D-ribonucleotide + Diphosphate + ADP + Orthophosphate <=> Nicotinate + 5-Phospho-alpha-D-ribose 1-diphosphate + ATP + H2O + H+ (R01724, EC 6.3.4.21). Catalysed by nicotinate phosphoribosyltransferase: pncB (Cul210931_1737).
* Nicotinate <=> Nicotinamide. Nicotinamide + H2O <=> Nicotinate + Ammonia (R01268, EC 3.5.1.19). Catalysed by nicotinamidase/pyrazinamidase: yddQ (Cul210931_1716).
* Nicotinate D-ribonucleotide <=> Deamino-NAD+. Deamino-NAD+ + H2O <=> AMP + Nicotinate D-ribonucleotide (R03004, EC 3.6.1.22). Catalysed by NAD+ diphosphatase: nudC (Cul210931_0599).
* Nicotinate D-ribonucleotide <=> Nicotinate D-ribonucleoside. Nicotinate D-ribonucleotide + H2O <=> Nicotinate D-ribonucleoside + Orthophosphate (R03346, EC 3.1.3.5). Catalysed by 5'-nucleotidase: Cul210931_1560.
* Nicotinate D-ribonucleoside <=> Nicotinate. Nicotinate D-ribonucleoside + Orthophosphate <=> Nicotinate + alpha-D-Ribose 1-phosphate + H+ (R02295, EC 2.4.2.1). Catalysed by purine-nucleoside phosphorylase: deoD.
* NAD+ <=> NADP+. ATP + NAD+ <=> ADP + NADP+ (R00104, EC 2.7.1.23). Catalysed by NAD+ kinase: ppnK (Cul210931_1026).
* dGDP <=> dGTP. dGTP + Pyruvate <=> dGDP + Phosphoenolpyruvate (R01858, EC 2.7.1.40). Catalysed by pyruvate kinase: pyk.
* dGDP <=> dGMP. ATP + dGMP <=> ADP + dGDP (R02090, EC 2.7.4.8). Catalysed by guanylate kinase: gmk.
* dCDP <=> dCMP. ATP + dCMP <=> ADP + dCDP (R01665, EC 2.7.4.25). Catalysed by CMP/dCMP kinase: cmk.
* L-Alanine <=> Pyruvate. L-Alanine + NAD+ + H2O <=> Pyruvate + Ammonia + NADH + H+ (R00396, EC 1.4.1.1). Catalysed by alanine dehydrogenase: ald (Cul210931_1415).
* L-Alanine <=> D-Alanine (R00401, EC 5.1.1.1). Catalysed by alanine racemase: alr (Cul210931_0465).
* Indole <=> L-Tryptophan. L-Serine + Indole <=> L-Tryptophan + H2O (R00674, EC 4.2.1.20). Catalysed by tryptophan synthase alpha chain: trpA; tryptophan synthase beta chain: trpB.
* Pyridoxamine phosphate <=> Pyridoxamine. ATP + Pyridoxamine <=> ADP + Pyridoxamine phosphate (R02493, EC 2.7.1.35). Catalysed by pyridoxine kinase: pdxY.
* D-Gluconic acid <=> 6-Phospho-D-gluconate. ATP + D-Gluconic acid <=> ADP + 6-Phospho-D-gluconate (R01737, EC 2.7.1.12). Catalysed by gluconokinase: idnK (Cul210931_0195).
* O-Phospho-L-serine <=> L-Cysteine. O-Phospho-L-serine + Hydrogen sulfide <=> L-Cysteine + Orthophosphate (R07274, EC 2.5.1.47). Catalysed by cysteine synthase: Cul210931_1777.
* Thymine <=> Thymidine. Thymidine + Orthophosphate <=> Thymine + 2-Deoxy-D-ribose 1-phosphate (R01570, EC 2.4.2.4). Catalysed by thymidine phosphorylase: deoA (Cul210931_2156).
* dTTP <=> dTMP. dTTP + H2O <=> dTMP + Diphosphate (R11323, EC 3.6.1.-). Catalysed by nucleoside triphosphate pyrophosphatase: maf.
* Thymidine <=> dTMP. dTMP + H2O <=> Thymidine + Orthophosphate (R01569, EC 3.1.3.5). Catalysed by 5'-nucleotidase: Cul210931_1560.
* 7,8-Diaminononanoate <=> 8-Amino-7-(carboxyamino)nonanoate. 7,8-Diaminononanoate + CO2 <=> 8-Amino-7-(carboxyamino)nonanoate (R12933, EC 6.3.3.3). Catalysed by dethiobiotin synthetase: bioD1, bioD2.
* Biotin <=> Biotinyl-5'-AMP. ATP + Biotin <=> Diphosphate + Biotinyl-5'-AMP (R01074, EC 6.3.4.15). Catalysed by BirA family transcriptional regulator, biotin operon repressor / biotin---[acetyl-CoA-carboxylase] ligase: birA (Cul210931_0542).
* Biotinyl-5'-AMP <=> Holo-[carboxylase]. Biotinyl-5'-AMP + Apo-[carboxylase] <=> AMP + Holo-[carboxylase] (R05145, EC 6.3.4.15). Catalysed by BirA family transcriptional regulator, biotin operon repressor / biotin---[acetyl-CoA-carboxylase] ligase: birA.
* Urea <=> HCO3-. Urea + 2 H2O <=> HCO3- + 2 Ammonia (R13420, EC 3.5.1.5). Catalysed by urease subunit alpha: ureC (Cul210931_2080); urease subunit beta: ureB (Cul210931_2081); urease subunit gamma: ureA (Cul210931_2082).
* HCO3- <=> CO2. HCO3- + H+ <=> CO2 + H2O (R10092, EC 4.2.1.1). Catalysed by carbonic anhydrase: cynT (Cul210931_0627), bca (Cul210931_1911).
* ADP-glucose <=> alpha-Maltose 1-phosphate. ADP-glucose + D-Glucose 1-phosphate <=> ADP + alpha-Maltose 1-phosphate (R11530, EC 2.4.1.342). Catalysed by alpha-maltose-1-phosphate synthase: glgA (Cul210931_0837).
* alpha-Maltose 1-phosphate <=> Amylose. alpha-Maltose 1-phosphate + Amylose(n) <=> Orthophosphate + Amylose(n+2) (R09994, EC 2.4.99.16). Catalysed by starch synthase (maltosyl-transferring): glgE (Cul210931_0907).
* Maltose <=> D-Glucose. Maltose + H2O <=> 2 D-Glucose (R00028, EC 3.2.1.20). Catalysed by alpha-glucosidase: malL.
* Maltose <=> D-Glucose. Amylose + n D-Glucose <=> n Maltose (R05196, EC 2.4.1.25). Catalysed by 4-alpha-glucanotransferase: malQ.
* Tetrahydrobiopterin <=> 7,8-Dihydrobiopterin. Tetrahydrobiopterin + NADP+ <=> 7,8-Dihydrobiopterin + NADPH + H+ (R11765, EC 1.5.1.3). Catalysed by dihydrofolate reductase: folA.
* Galactosylceramide <=> GM4. Galactosylceramide + N-Acetylneuraminate <=> GM4 + H2O (R04018, EC 3.2.1.18). Catalysed by sialidase-1: nanH (Cul210931_0440).
* Reduced FMN <=> FMN. Reduced FMN + NADP+ <=> FMN + NADPH + H+ (R05706, EC 1.5.1.38). Catalysed by FMN reductase: Cul210931_1222, azoR.
* Propanoate <=> Propanoyl phosphate. ATP + Propanoate <=> ADP + Propanoyl phosphate (R01353, EC 2.7.2.1). Catalysed by acetate kinase: ackA.
* D-Tagatose 6-phosphate <=> D-Tagatose 1,6-bisphosphate. D-Tagatose 6-phosphate + ATP <=> D-Tagatose 1,6-bisphosphate + ADP (R03236, EC 2.7.1.11). Catalysed by ATP-dependent phosphofructokinase / diphosphate-dependent phosphofructokinase: pfkA.
* myo-Inositol 4-phosphate <=> myo-Inositol. myo-Inositol 4-phosphate + H2O <=> myo-Inositol + Orthophosphate (R01186, EC 3.1.3.25). Catalysed by myo-inositol-1(or 4)-monophosphatase: suhB, impA2.
* Glycerone <=> Glycerone phosphate. Phosphoenolpyruvate + Glycerone <=> Pyruvate + Glycerone phosphate (R01012, EC 2.7.1.121). Catalysed by phosphoenolpyruvate---glycerone phosphotransferase subunit DhaK: dhaK (Cul210931_1125); phosphoenolpyruvate---glycerone phosphotransferase subunit DhaL: dak (Cul210931_1124); phosphoenolpyruvate---glycerone phosphotransferase subunit DhaM: levD (Cul210931_1123).
* Putrescine <=> 4-Aminobutyraldehyde. Putrescine + Oxygen + H2O <=> 4-Aminobutyraldehyde + Ammonia + Hydrogen peroxide (R01151, EC 1.4.3.10). Catalysed by putrescine oxidase: Cul210931_2254.
* 3,4-Dihydroxymandelaldehyde <=> 3,4-Dihydroxyphenylethyleneglycol. 3,4-Dihydroxyphenylethyleneglycol + NAD+ <=> 3,4-Dihydroxymandelaldehyde + NADH + H+ (R04880, EC 1.1.1.1). Catalysed by alcohol dehydrogenase, propanol-preferring: adhA.
* 3'-Phosphoadenylyl sulfate <=> Adenylyl sulfate. 3'-Phosphoadenylyl sulfate + H2O <=> Adenylyl sulfate + Orthophosphate (R00508, EC 3.1.3.7). Catalysed by 3'(2'), 5'-bisphosphate nucleotidase: cysQ (Cul210931_0681); bifunctional oligoribonuclease and PAP phosphatase NrnA: Cul210931_1343.
* UDP-L-arabinose <=> UDP-L-arabinofuranose (R09009, EC 5.4.99.9). Catalysed by UDP-galactopyranose mutase: glf.
* Raffinose <=> Melibiose. Raffinose + H2O <=> Melibiose + D-Fructose (R02410, EC 3.2.1.26). Catalysed by beta-fructofuranosidase: scrB.
* Stachyose <=> D-Gal alpha 1->6D-Gal alpha 1->6D-Glucose. Stachyose + H2O <=> D-Gal alpha 1->6D-Gal alpha 1->6D-Glucose + D-Fructose (R03635, EC 3.2.1.26). Catalysed by beta-fructofuranosidase: scrB.
* sn-Glycerol 3-phosphate <=> Glycerol. sn-Glycerol 3-phosphate + H2O <=> Glycerol + Orthophosphate (R00841, EC 3.1.3.21). Catalysed by glycerol-1-phosphatase: nagD (Cul210931_1024).
* sn-Glycerol 3-phosphate <=> Glycerone phosphate. sn-Glycerol 3-phosphate + NAD+ <=> Glycerone phosphate + NADH + H+ (R00842, EC 1.1.1.94). Catalysed by glycerol-3-phosphate dehydrogenase (NAD(P)+): gpsA (Cul210931_0974).
* sn-Glycerol 3-phosphate <=> Glycerone phosphate. sn-Glycerol 3-phosphate + NADP+ <=> Glycerone phosphate + NADPH + H+ (R00844, EC 1.1.1.94). Catalysed by glycerol-3-phosphate dehydrogenase (NAD(P)+): gpsA.
* sn-Glycerol 3-phosphate <=> Glycerol. ATP + Glycerol <=> ADP + sn-Glycerol 3-phosphate (R00847, EC 2.7.1.30). Catalysed by glycerol kinase: glpK (Cul210931_0136).
* sn-Glycerol 3-phosphate <=> Glycerone phosphate. sn-Glycerol 3-phosphate + FAD <=> Glycerone phosphate + FADH2 (R00848, EC 1.1.5.3). Catalysed by glycerol-3-phosphate dehydrogenase: glpD (Cul210931_2019).
* N-Acetyl-D-glucosamine 6-phosphate <=> D-Glucosamine 6-phosphate. N-Acetyl-D-glucosamine 6-phosphate + H2O <=> D-Glucosamine 6-phosphate + Acetate (R02059, EC 3.5.1.25). Catalysed by N-acetylglucosamine-6-phosphate deacetylase: nagA1 (Cul210931_2237).
* N-Acetyl-D-glucosamine 6-phosphate <=> N-Acetyl-D-mannosamine 6-phosphate (R02087, EC 5.1.3.9). Catalysed by N-acylglucosamine-6-phosphate 2-epimerase: nanE (Cul210931_2238).
* CDP-diacylglycerol <=> Phosphatidylglycerophosphate. CDP-diacylglycerol + sn-Glycerol 3-phosphate <=> CMP + Phosphatidylglycerophosphate (R01801, EC 2.7.8.5). Catalysed by CDP-diacylglycerol---glycerol-3-phosphate 3-phosphatidyltransferase: pgsA2 (Cul210931_1326).
* Cardiolipin <=> Phosphatidylglycerol. 2 Phosphatidylglycerol <=> Cardiolipin + Glycerol (R07390, EC 2.7.8.-). Catalysed by cardiolipin synthase A/B: cls (Cul210931_1976).
* D-Glucose 6-phosphate <=> D-Glucose. ATP + D-Glucose <=> ADP + D-Glucose 6-phosphate (R00299, EC 2.7.1.2). Catalysed by glucokinase: glk, nanK.
* D-Glucose 6-phosphate <=> D-Fructose 6-phosphate (R00771, EC 5.3.1.9). Catalysed by glucose-6-phosphate isomerase: pgi.
* D-Glucose 6-phosphate <=> 1D-myo-Inositol 3-phosphate (R07324, EC 5.5.1.4). Catalysed by myo-inositol-1-phosphate synthase: ino1 (Cul210931_0099).
* Cys-Gly <=> Glycine + L-Cysteine. Cys-Gly + H2O <=> L-Cysteine + Glycine (R00899, EC 3.4.11.1, 3.4.11.2). Catalysed by leucyl aminopeptidase: pepB (Cul210931_1508); aminopeptidase N: pepN (Cul210931_1683).
* R-S-Cysteinylglycine <=> S-Substituted L-cysteine. R-S-Cysteinylglycine + H2O <=> S-Substituted L-cysteine + Glycine (R04951, EC 3.4.11.1, 3.4.11.2). Catalysed by leucyl aminopeptidase: pepB; aminopeptidase N: pepN.
* Glutathione disulfide <=> Glutathione. Hydrogen peroxide + 2 Glutathione <=> Glutathione disulfide + 2 H2O (R00274, EC 1.11.1.9). Catalysed by glutathione peroxidase: gpx (Cul210931_1815).
* Nitroalkane <=> Nitrite. Ethylnitronate + Oxygen + Reduced FMN <=> Acetaldehyde + Nitrite + FMN + H2O (R00025, EC 1.13.12.16). Catalysed by nitronate monooxygenase: yrpB (Cul210931_0744).
* Peptide <=> L-Proline. Peptide + H2O <=> L-Proline + Peptide (R00135, EC 3.4.11.5). Catalysed by proline iminopeptidase: pipA (Cul210931_0740).
* L-Asparagine <=> L-Aspartate. L-Asparagine + H2O <=> L-Aspartate + Ammonia (R00485, EC 3.5.1.1). Catalysed by L-asparaginase: ansA1 (Cul210931_0420), ansA2 (Cul210931_1457).
* L-Asparagine <=> L-Aspartate. ATP + L-Aspartate + L-Glutamine + H2O <=> AMP + Diphosphate + L-Asparagine + L-Glutamate (R00578, EC 6.3.5.4). Catalysed by asparagine synthase (glutamine-hydrolysing): asnB (Cul210931_1501).
* ITP <=> IMP. ITP + H2O <=> IMP + Diphosphate (R00720, EC 3.6.1.66). Catalysed by XTP/dITP diphosphohydrolase: Cul210931_1730.
* ITP <=> IDP. ATP + IDP <=> ADP + ITP (R00722, EC 2.7.4.6). Catalysed by nucleoside-diphosphate kinase: ndk.
* Ethanol <=> Acetaldehyde. Ethanol + NAD+ <=> Acetaldehyde + NADH + H+ (R00754, EC 1.1.1.1). Catalysed by alcohol dehydrogenase, propanol-preferring: adhA.
* Dolichyl phosphate D-mannose <=> GDP-mannose + Dolichyl phosphate. GDP-mannose + Dolichyl phosphate <=> GDP + Dolichyl phosphate D-mannose (R01009, EC 2.4.1.83). Catalysed by dolichol-phosphate mannosyltransferase: ppm1 (Cul210931_1081).
* D-Ribose <=> D-Ribose 5-phosphate. ATP + D-Ribose <=> ADP + D-Ribose 5-phosphate (R01051, EC 2.7.1.15). Catalysed by ribokinase: rbsK (Cul210931_0537).
* O-Acetyl-L-homoserine <=> L-Homocysteine. O-Acetyl-L-homoserine + Hydrogen sulfide <=> L-Homocysteine + Acetate (R01287, EC 2.5.1.49). Catalysed by O-acetylhomoserine (thiol)-lyase: met.
* Cob(I)alamin <=> Cobamide coenzyme. ATP + Cob(I)alamin <=> Triphosphate + Cobamide coenzyme (R01492, EC 2.5.1.17). Catalysed by cob(I)alamin adenosyltransferase: yvqK; cob(I)alamin adenosyltransferase: cobO.
* Deoxycytidine <=> dCMP. dCMP + H2O <=> Deoxycytidine + Orthophosphate (R01664, EC 3.1.3.5). Catalysed by 5'-nucleotidase: Cul210931_1560.
* (R)-S-Lactoylglutathione <=> (R)-Lactate. (R)-S-Lactoylglutathione + H2O <=> Glutathione + (R)-Lactate (R01736, EC 3.1.2.6). Catalysed by hydroxyacylglutathione hydrolase: gloB (Cul210931_1225).
* O-Acetyl-L-homoserine <=> L-Homoserine. Acetyl-CoA + L-Homoserine <=> CoA + O-Acetyl-L-homoserine (R01776, EC 2.3.1.31). Catalysed by homoserine O-acetyltransferase/O-succinyltransferase: metX.
* O-Acetyl-L-homoserine <=> L-Homocysteine. O-Acetyl-L-homoserine + Thiosulfate + Thioredoxin + H+ <=> L-Homocysteine + Sulfite + Thioredoxin disulfide + Acetate (R02026). Catalysed by O-acetylhomoserine (thiol)-lyase: met.
* Nicotinamide-beta-riboside <=> Nicotinamide. Nicotinamide-beta-riboside + Orthophosphate <=> Nicotinamide + alpha-D-Ribose 1-phosphate (R02294, EC 2.4.2.1). Catalysed by purine-nucleoside phosphorylase: deoD.
* Nicotinamide-beta-riboside <=> Nicotinamide D-ribonucleotide. Nicotinamide D-ribonucleotide + H2O <=> Nicotinamide-beta-riboside + Orthophosphate (R02323, EC 3.1.3.5). Catalysed by 5'-nucleotidase: Cul210931_1560.
* Nicotinamide D-ribonucleotide <=> NAD+. NAD+ + H2O <=> AMP + Nicotinamide D-ribonucleotide (R00103, EC 3.6.1.22). Catalysed by NAD+ diphosphatase: nudC.
* Nicotinamide D-ribonucleotide <=> NAD+. ATP + Nicotinamide D-ribonucleotide <=> Diphosphate + NAD+ (R00137, EC 2.7.7.18). Catalysed by nicotinate-nucleotide adenylyltransferase: nadD.
* Nicotinamide D-ribonucleotide <=> Nicotinate D-ribonucleotide. Nicotinamide D-ribonucleotide + H2O <=> Nicotinate D-ribonucleotide + Ammonia (R02322, EC 3.5.1.42). Catalysed by nicotinamide-nucleotide amidase: cinA (Cul210931_1325).
* Deoxycytidine <=> Deoxyuridine. Deoxycytidine + H2O <=> Deoxyuridine + Ammonia (R02485, EC 3.5.4.5). Catalysed by cytidine deaminase: cdd.
* Deoxyuridine <=> dUMP. dUMP + H2O <=> Deoxyuridine + Orthophosphate (R02102, EC 3.1.3.5). Catalysed by 5'-nucleotidase: Cul210931_1560.
* Deoxyuridine <=> Uracil. Deoxyuridine + Orthophosphate <=> Uracil + 2-Deoxy-D-ribose 1-phosphate (R02484, EC 2.4.2.4, 2.4.2.1). Catalysed by thymidine phosphorylase: deoA; purine-nucleoside phosphorylase: deoD.
* beta-D-Fructose 6-phosphate <=> alpha-D-Glucose 6-phosphate. alpha-D-Glucose 6-phosphate <=> beta-D-Fructose 6-phosphate (R02740, EC 5.3.1.9). Catalysed by glucose-6-phosphate isomerase: pgi.
* 2-Deoxy-D-ribose 5-phosphate <=> D-Glyceraldehyde 3-phosphate. 2-Deoxy-D-ribose 5-phosphate <=> D-Glyceraldehyde 3-phosphate + Acetaldehyde (R01066, EC 4.1.2.4). Catalysed by deoxyribose-phosphate aldolase: deoC1 (Cul210931_0219), deoC2 (Cul210931_0295).
* 2-Deoxy-D-ribose 5-phosphate <=> Deoxyribose. 2-Deoxy-D-ribose 5-phosphate + ADP <=> Deoxyribose + ATP (R02750, EC 2.7.1.15). Catalysed by ribokinase: rbsK.
* UDP-N-acetylmuramoyl-L-alanine <=> UDP-N-acetylmuramoyl-L-alanyl-D-glutamate. ATP + UDP-N-acetylmuramoyl-L-alanine + D-Glutamate <=> ADP + Orthophosphate + UDP-N-acetylmuramoyl-L-alanyl-D-glutamate (R02783, EC 6.3.2.9). Catalysed by UDP-N-acetylmuramoylalanine--D-glutamate ligase: murD2 (Cul210931_1470).
* UDP-N-acetylmuramoyl-L-alanyl-gamma-D-glutamyl-L-lysine <=> UDPMurNAc(oyl-L-Ala-D-gamma-Glu-L-Lys-D-Ala-D-Ala). ATP + UDP-N-acetylmuramoyl-L-alanyl-gamma-D-glutamyl-L-lysine + D-Alanyl-D-alanine <=> ADP + Orthophosphate + UDPMurNAc(oyl-L-Ala-D-gamma-Glu-L-Lys-D-Ala-D-Ala) (R04573, EC 6.3.2.10). Catalysed by UDP-N-acetylmuramoyl-tripeptide--D-alanyl-D-alanine ligase: murF.
* UDPMurNAc(oyl-L-Ala-D-gamma-Glu-L-Lys-D-Ala-D-Ala) <=> MurAc(oyl-L-Ala-D-gamma-Glu-L-Lys-D-Ala-D-Ala)-diphospho-undecaprenol. UDPMurNAc(oyl-L-Ala-D-gamma-Glu-L-Lys-D-Ala-D-Ala) + di-trans,poly-cis-Undecaprenyl phosphate <=> UMP + MurAc(oyl-L-Ala-D-gamma-Glu-L-Lys-D-Ala-D-Ala)-diphospho-undecaprenol (R05629, EC 2.7.8.13). Catalysed by phospho-N-acetylmuramoyl-pentapeptide-transferase: mraY.
* MurAc(oyl-L-Ala-D-gamma-Glu-L-Lys-D-Ala-D-Ala)-diphospho-undecaprenol <=> Undecaprenyl-diphospho-N-acetylmuramoyl-(N-acetylglucosamine)-L-alanyl-gamma-D-glutamyl-L-lysyl-D-alanyl-D-alanine. MurAc(oyl-L-Ala-D-gamma-Glu-L-Lys-D-Ala-D-Ala)-diphospho-undecaprenol + UDP-N-acetyl-alpha-D-glucosamine <=> Undecaprenyl-diphospho-N-acetylmuramoyl-(N-acetylglucosamine)-L-alanyl-gamma-D-glutamyl-L-lysyl-D-alanyl-D-alanine + UDP (R05662, EC 2.4.1.227). Catalysed by UDP-N-acetylglucosamine--N-acetylmuramyl-(pentapeptide) pyrophosphoryl-undecaprenol N-acetylglucosamine transferase: murG.
* Undecaprenyl-diphospho-N-acetylmuramoyl-(N-acetylglucosamine)-L-alanyl-gamma-D-glutamyl-L-lysyl-D-alanyl-D-alanine <=> Undecaprenyl-diphospho-N-acetylmuramoyl-(N-acetylglucosamine)-L-alanyl-D-isoglutaminyl-L-lysyl-D-alanyl-D-alanine. ATP + Undecaprenyl-diphospho-N-acetylmuramoyl-(N-acetylglucosamine)-L-alanyl-gamma-D-glutamyl-L-lysyl-D-alanyl-D-alanine + Ammonia <=> ADP + Orthophosphate + Undecaprenyl-diphospho-N-acetylmuramoyl-(N-acetylglucosamine)-L-alanyl-D-isoglutaminyl-L-lysyl-D-alanyl-D-alanine (R05030, EC 6.3.5.13). Catalysed by lipid II isoglutaminyl synthase (glutamine-hydrolysing): cobQ1 (Cul210931_0210); lipid II isoglutaminyl synthase (glutamine-hydrolysing): murD1 (Cul210931_0211).
* XTP <=> Xanthosine 5'-phosphate. XTP + H2O <=> Xanthosine 5'-phosphate + Diphosphate (R02720, EC 3.6.1.66). Catalysed by XTP/dITP diphosphohydrolase: Cul210931_1730.
* Pantetheine <=> Pantetheine 4'-phosphate. ATP + Pantetheine <=> ADP + Pantetheine 4'-phosphate (R02971, EC 2.7.1.33). Catalysed by type I pantothenate kinase: coaA.
* 3-Mercaptolactate <=> Mercaptopyruvate. 3-Mercaptolactate + NAD+ <=> Mercaptopyruvate + NADH + H+ (R03104, EC 1.1.1.27). Catalysed by L-lactate dehydrogenase: ldh1, ldh2.
* UDP-N-acetylmuramoyl-L-alanine <=> UDP-N-acetylmuramate. ATP + UDP-N-acetylmuramate + L-Alanine <=> ADP + Orthophosphate + UDP-N-acetylmuramoyl-L-alanine (R03193, EC 6.3.2.8). Catalysed by UDP-N-acetylmuramate--alanine ligase: murC (Cul210931_1467).
* Carbamate <=> Carbamoyl phosphate. ATP + Carbamate <=> ADP + Carbamoyl phosphate (R01395, EC 6.3.5.5). Catalysed by carbamoyl-phosphate synthase large subunit: carB; carbamoyl-phosphate synthase small subunit: carA.
* D-Allose 6-phosphate <=> D-Allulose 6-phosphate (R09030, EC 5.3.1.6). Catalysed by ribose 5-phosphate isomerase B: ripB.
* L-Selenocysteine <=> L-Alanine + Hydrogen selenide. L-Selenocysteine + Reduced acceptor <=> Hydrogen selenide + L-Alanine + Acceptor (R03599, EC 4.4.1.16). Catalysed by cysteine desulfurase / selenocysteine lyase: sufS (Cul210931_1153).
* Glutaminyl-tRNA <=> L-Glutamyl-tRNA(Gln). Glutaminyl-tRNA + L-Glutamate + Orthophosphate + ADP <=> L-Glutamyl-tRNA(Gln) + L-Glutamine + ATP + H2O (R03905, EC 6.3.5.7). Catalysed by aspartyl-tRNA(Asn)/glutamyl-tRNA(Gln) amidotransferase subunit A: gatA (Cul210931_0921); aspartyl-tRNA(Asn)/glutamyl-tRNA(Gln) amidotransferase subunit B: gatB (Cul210931_0931); aspartyl-tRNA(Asn)/glutamyl-tRNA(Gln) amidotransferase subunit C: gatC (Cul210931_0920).
* GM3 <=> Lactosylceramide. Lactosylceramide + N-Acetylneuraminate <=> GM3 + H2O (R03491, EC 3.2.1.18). Catalysed by sialidase-1: nanH.
* Selenohomocysteine <=> L-Selenomethionine. Selenohomocysteine + 5-Methyltetrahydropteroyltri-L-glutamate <=> L-Selenomethionine + Tetrahydropteroyltri-L-glutamate (R09365, EC 2.1.1.13). Catalysed by 5-methyltetrahydrofolate--homocysteine methyltransferase: metH.
* L-Selenomethionine <=> Selenomethionyl-tRNA(Met). ATP + L-Selenomethionine + tRNA(Met) <=> AMP + Diphosphate + Selenomethionyl-tRNA(Met) (R04773, EC 6.1.1.10). Catalysed by methionyl-tRNA synthetase: metG (Cul210931_0722).
* trans-3-Chloroallyl aldehyde <=> trans-3-Chloro-2-propene-1-ol. trans-3-Chloro-2-propene-1-ol + NAD+ <=> trans-3-Chloroallyl aldehyde + NADH + H+ (R05233, EC 1.1.1.1). Catalysed by alcohol dehydrogenase, propanol-preferring: adhA.
* cis-3-Chloroallyl aldehyde <=> cis-3-Chloro-2-propene-1-ol. cis-3-Chloro-2-propene-1-ol + NAD+ <=> cis-3-Chloroallyl aldehyde + NADH + H+ (R05234, EC 1.1.1.1). Catalysed by alcohol dehydrogenase, propanol-preferring: adhA.
* Cobalt-precorrin 3 <=> Cobalt-precorrin 4. Cobalt-precorrin 3 + S-Adenosyl-L-methionine <=> Cobalt-precorrin 4 + S-Adenosyl-L-homocysteine (R05809, EC 2.1.1.131). Catalysed by precorrin-2 C20-methyltransferase / precorrin-3B C17-methyltransferase: cobJ.
* (S)-2-Aminobutanoate <=> 2-Oxobutanoate. (S)-2-Aminobutanoate + 2-Oxoglutarate <=> 2-Oxobutanoate + L-Glutamate (R10991, EC 2.6.1.42). Catalysed by branched-chain amino acid aminotransferase: ilvE.
* Triacylated phosphatidyl-myo-inositol tetramannoside <=> Triacylated phosphatidyl-myo-inositol pentamannoside. beta-D-Mannosylphosphodecaprenol + Triacylated phosphatidyl-myo-inositol tetramannoside <=> Decaprenol phosphate + Triacylated phosphatidyl-myo-inositol pentamannoside (R11997, EC 2.4.1.-). Catalysed by alpha-1,2-mannosyltransferase: Cul210931_1969.

## Other genes on the map
* atpB (Cul210931_0893): ATP synthase subunit a [K02108]
* atpF (Cul210931_0895): ATP synthase subunit b [K02109]
* atpE (Cul210931_0894): ATP synthase subunit C [K02110]
* atpA (Cul210931_0897): ATP synthase subunit alpha [K02111; EC 7.1.2.2, 7.2.2.1]
* atpD (Cul210931_0899): ATP synthase subunit beta [K02112; EC 7.1.2.2, 7.2.2.1]
* atpH (Cul210931_0896): ATP synthase subunit delta [K02113]
* atpC (Cul210931_0900): ATP synthase epsilon chain [K02114]
* atpG (Cul210931_0898): ATP synthase gamma chain [K02115]
* ctaD (Cul210931_1747): Cytochrome C oxidase polypeptide I [K02274; EC 7.1.1.9]
* ctaC (Cul210931_1500): Cytochrome c oxidase subunit II [K02275; EC 7.1.1.9]
* ctaE (Cul210931_1497): Cytochrome c oxidase subunit III [K02276; EC 7.1.1.9]
* nagB (Cul210931_2236): Glucosamine-6-phosphate deaminase [K02564; EC 3.5.99.6]
* ftsI (Cul210931_1474): Penicillin-binding protein [K03587; EC 3.4.16.4]
* ndh (Cul210931_1072): NADH dehydrogenase [K03885; EC 1.6.5.9]
* qcrC (Cul210931_1496): Ubiquinol-cytochrome C reductase cytochrome C subunit [K03889; EC 7.1.1.8]
* qcrA (Cul210931_1495): Ubiquinol-cytochrome C reductase iron-sulfur subunit [K03890; EC 7.1.1.8]
* qcrB (Cul210931_1494): Ubiquinol-cytochrome C reductase cytochrome B subunit [K03891; EC 7.1.1.8]
* pbpA (Cul210931_0050): Penicillin-binding protein A [K05364]
* dacA (Cul210931_0518): D-alanyl-D-alanine carboxypeptidase [K07258; EC 3.4.16.4]
* pbp4 (Cul210931_1941): D-alanyl-D-alanine carboxypeptidase [K07259; EC 3.4.16.4, 3.4.21.-]
* aftA (Cul210931_0144): Arabinofuranosyl transferase A [K13686; EC 2.4.2.46]
* Cul210931_2125: Hypothetical protein [K13687; EC 2.4.2.-]
* desA3 (Cul210931_0582): Stearoyl-CoA 9-desaturase [K22769; EC 1.14.19.-]
* Cul210931_0581: Stearoyl-CoA 9-desaturase electron transfer partner [K22770]
* ctaF (Cul210931_1499): Cytochrome c oxidase polypeptide 4 [K27109; EC 7.1.1.9]
* lytR1 (Cul210931_0559): cell wall biosynthesis protein [K27775]

This pathway is Metabolic pathways - Corynebacterium ulcerans 210931.
KEGG pathway cuq01100

## Modules complete in this genome
* Valine/isoleucine biosynthesis, pyruvate => valine / 2-oxobutanoate => isoleucine (M00019)
* Serine biosynthesis, glycerate-3P => serine (M00020)
* Cysteine biosynthesis, serine => cysteine (M00021)
* Shikimate pathway, phosphoenolpyruvate + erythrose-4P => chorismate (M00022)
* Tryptophan biosynthesis, chorismate => tryptophan (M00023)
* C10-C20 isoprenoid biosynthesis, bacteria (M00364)
* C10-C20 isoprenoid biosynthesis, archaea (M00365)
* Histidine biosynthesis, PRPP => histidine (M00026)
* Ornithine biosynthesis, glutamate => ornithine (M00028)
* De novo purine biosynthesis, PRPP + glutamine => IMP (M00048)
* Adenine ribonucleotide biosynthesis, IMP => ADP,ATP (M00049)
* Guanine ribonucleotide biosynthesis, IMP => GDP,GTP (M00050)
* Deoxyribonucleotide biosynthesis, ADP/GDP/CDP/UDP => dATP/dGTP/dCTP/dUTP (M00053)
* beta-Oxidation, acyl-CoA synthesis (M00086)
* C1-unit interconversion, prokaryotes (M00140)
* Citrate cycle, first carbon oxidation, oxaloacetate => 2-oxoglutarate (M00010)
* Citrate cycle, second carbon oxidation, 2-oxoglutarate => oxaloacetate (M00011)
* Glycolysis, core module involving three-carbon compounds (M00002)
* Gluconeogenesis, oxaloacetate => fructose-6P (M00003)
* Pentose phosphate pathway (Pentose phosphate cycle) (M00004)
* PRPP biosynthesis, ribose-5P => PRPP (M00005)
* Pentose phosphate pathway, oxidative phase, glucose-6P => ribulose-5P (M00006)
* Glycolysis (Embden-Meyerhof pathway), glucose => pyruvate (M00001)
* Pentose phosphate pathway, non-oxidative phase, fructose-6P => ribose-5P (M00007)
* Citrate cycle (TCA cycle, Krebs cycle) (M00009)
* Proline biosynthesis, glutamate => proline (M00015)
* Lysine biosynthesis, succinyl-DAP pathway, aspartate => lysine (M00016)
* Threonine biosynthesis, aspartate => homoserine => threonine (M00018)
* Coenzyme A biosynthesis, pantothenate => CoA (M00120)
* Cobalamin biosynthesis, cobyrinate a,c-diamide => cobalamin (M00122)
* Biotin biosynthesis, pimeloyl-ACP/CoA => biotin (M00123)
* C5 isoprenoid biosynthesis, non-mevalonate pathway (M00096)
* Propanoyl-CoA metabolism, propanoyl-CoA => succinyl-CoA (M00741)
* Cytochrome bc1 complex respiratory unit (M00151)
* Cytochrome c oxidase, prokaryotes (M00155)
* UDP-Glc biosynthesis, Glc => UDP-Glc (M00549)
* Betaine biosynthesis, choline => betaine (M00555)
* Glycine cleavage system (M00621)
* Galactose degradation, Leloir pathway, galactose => alpha-D-glucose-1P (M00632)
* UDP-Gal biosynthesis, Gal => UDP-Gal (M00554)
* Isoleucine biosynthesis, threonine => 2-oxobutanoate => isoleucine (M00570)
* F-type ATPase, prokaryotes and chloroplasts (M00157)
* Biotin biosynthesis, BioW pathway, pimelate => pimeloyl-CoA => biotin (M00577)
* Phosphate acetyltransferase-acetate kinase pathway, acetyl-CoA => acetate (M00579)
* Leucine biosynthesis, 2-oxoisovalerate => 2-oxoisocaproate (M00432)
* Fatty acid biosynthesis, elongation (M00083)
* CAM (Crassulacean acid metabolism), dark (M00168)
* Pyruvate oxidation, pyruvate => acetyl-CoA (M00307)
* Arginine biosynthesis, ornithine => arginine (M00844)
* Glycogen degradation, glycogen => glucose-6P (M00855)
* dTDP-L-Rha biosynthesis, Glc-1P => dTDP-L-Rha (M00793)
* Lipoic acid biosynthesis, plants and bacteria, octanoyl-ACP => dihydrolipoyl-E2/H (M00881)
* Pyrimidine deoxyribonucleotide biosynthesis, UDP => dTTP (M00938)
* Heme biosynthesis, bacteria, glutamyl-tRNA => coproporphyrin III => heme (M00926)
* UDP-GlcNAc biosynthesis, prokaryotes, Fru-6P => UDP-GlcNAc (M00909)
* Pyridoxal phosphate biosynthesis, R5P + glyceraldehyde-3P + glutamine => pyridoxal-P (M00916)
* UDP-MurNAc biosynthesis, Fru-6P => UDP-MurNAc (M00995)
* Galactofuranan biosynthesis, decaprenyl phosphate + UDP-GlcNAc (+ dTDP-Rha/UDP-Galf) => GL-5 (M00888)
* Mycolic acid biosynthesis, meromycolic acid + alpha-carboxyacyl-CoA + trehalose => TMM => TDM/mAGP/GMM (M00887)
* UDP-Galf biosynthesis, UDP-Glc => UDP-Galf (M01004)
* GDP-Man biosynthesis, Fru-6P => GDP-Man (M01000)

## Related pathways
* Glycolysis / Gluconeogenesis; Citrate cycle (TCA cycle); Pentose phosphate pathway; Pentose and glucuronate interconversions; Fructose and mannose metabolism; Galactose metabolism; Ascorbate and aldarate metabolism; Fatty acid biosynthesis; Fatty acid degradation; Mycolic acid biosynthesis; Ubiquinone and other terpenoid-quinone biosynthesis; Oxidative phosphorylation; Arginine biosynthesis; Purine metabolism; Pyrimidine metabolism; Alanine, aspartate and glutamate metabolism; Glycine, serine and threonine metabolism; Monobactam biosynthesis; Cysteine and methionine metabolism; Valine, leucine and isoleucine degradation; Valine, leucine and isoleucine biosynthesis; Lysine biosynthesis; Lysine degradation; Arginine and proline metabolism; Carbapenem biosynthesis; Histidine metabolism; Tyrosine metabolism; Tryptophan metabolism; Phenylalanine, tyrosine and tryptophan biosynthesis; Novobiocin biosynthesis; beta-Alanine metabolism; Taurine and hypotaurine metabolism; Selenocompound metabolism; Cyanoamino acid metabolism; D-Amino acid metabolism; Glutathione metabolism; Starch and sucrose metabolism; Other glycan degradation; Other types of O-glycan biosynthesis; Mannose type O-glycan biosynthesis; Amino sugar and nucleotide sugar metabolism; Streptomycin biosynthesis; Polyketide sugar unit biosynthesis; Acarbose and validamycin biosynthesis; O-Antigen nucleotide sugar biosynthesis; O-Antigen repeat unit biosynthesis; Exopolysaccharide biosynthesis; Peptidoglycan biosynthesis; Teichoic acid biosynthesis; Glycerolipid metabolism; Inositol phosphate metabolism; Glycerophospholipid metabolism; Arabinogalactan biosynthesis - Mycobacterium; Sphingolipid metabolism; Pyruvate metabolism; Chloroalkane and chloroalkene degradation; Naphthalene degradation; Glyoxylate and dicarboxylate metabolism; Nitrotoluene degradation; Propanoate metabolism; Butanoate metabolism; C5-Branched dibasic acid metabolism; One carbon pool by folate; Methane metabolism; Carbon fixation by Calvin cycle; Other carbon fixation pathways; Thiamine metabolism; Riboflavin metabolism; Vitamin B6 metabolism; Nicotinate and nicotinamide metabolism; Pantothenate and CoA biosynthesis; Biotin metabolism; Lipoic acid metabolism; Folate biosynthesis; Porphyrin metabolism; Terpenoid backbone biosynthesis; Carotenoid biosynthesis; Nitrogen metabolism; Sulfur metabolism; Biosynthesis of unsaturated fatty acids; Biosynthesis of siderophore group nonribosomal peptides
